A KEGG organism pathway
Organism: Burkholderia oklahomensis C6786 (Prokaryotes > Bacteria > Betaproteobacteria > Burkholderia)
Derived from the reference map by orthology, which does not show that the pathway is active here.

[Reactions]
Chorismate <=> Isochorismate (R01717, EC 5.4.4.2). Catalysed by salicylate biosynthesis isochorismate synthase: BG90_5909.
Isochorismate => Salicylate. Isochorismate <=> Salicylate + Pyruvate (R06602, EC 4.2.99.21). Catalysed by isochorismate pyruvate lyase: pchB (BG90_5908).

[Other genes on the map]
BG90_3840: salicylate synthase [K04783; EC 6.3.2.-]
BG90_3835: amino acid adenylation domain protein [K04784]
BG90_3838: thiazolinyl imide reductase family protein [K04785]
BG90_3837: methyltransferase domain protein [K04786]

This pathway is Biosynthesis of siderophore group nonribosomal peptides - Burkholderia oklahomensis C6786.
KEGG pathway boc01053
Class: Metabolism > Metabolism of terpenoids and polyketides
